phosphatidylglycerol synthesis, chloroplast in an organism or community that the file does not name
Subsystem of Model Exported from COBRA Toolbox (emilpaulitz/PCM), a genome-scale metabolic model of an organism or community that the file does not name. It holds 7 reactions and 7 genes.

1. palmitoyl-glycerolipid 3-E-desaturase, EC 1.14.19.43
   O2, oxygen [chloroplast] + 2 H+, proton [chloroplast] + 2 Reduced ferredoxin [chloroplast] + [GP0401] PG(18:1(9Z)/16:0), prokaryotic [chloroplastMembrane] + 44.9984 prot_G00234 [chloroplast] -> 2 H2O, water [chloroplast] + 2 Oxidized ferredoxin [chloroplast] + [GP0401] PG(18:1(9Z)/16:1(3E)), prokaryotic [chloroplastMembrane]
   Genes: ATShahdara_1G55090

2. phosphatidylglycerol-phosphate phosphatase, EC 3.1.3.27
   H2O, water [chloroplast] + [GP0501] PGP(18:1(9Z)/16:0), prokaryotic [chloroplastMembrane] + 0.374375 prot_G00777 [chloroplast] -> Orthophosphate [chloroplast] + [GP0401] PG(18:1(9Z)/16:0), prokaryotic [chloroplastMembrane]
   Genes: ATShahdara_3G54340
   KEGG R02029; MetaNetX MNXR147493

3. palmitoyl-glycerolipid 3-E-desaturase, EC 1.14.19.43
   O2, oxygen [chloroplast] + 2 H+, proton [chloroplast] + 2 Reduced ferredoxin [chloroplast] + [GP0401] PG(18:1(9Z)/16:0), prokaryotic [chloroplastMembrane] + 43.2059 prot_G00509 [chloroplast] -> 2 H2O, water [chloroplast] + 2 Oxidized ferredoxin [chloroplast] + [GP0401] PG(18:1(9Z)/16:1(3E)), prokaryotic [chloroplastMembrane]
   Genes: ATShahdara_2G22010

4. omega-6 fatty acid desaturase, chloroplastic, EC 1.14.19.23
   O2, oxygen [chloroplast] + 2 H+, proton [chloroplast] + 2 Reduced ferredoxin [chloroplast] + [GP0401] PG(18:1(9Z)/16:1(3E)), prokaryotic [chloroplastMembrane] + 91.6688 prot_G01000 [chloroplast] -> 2 H2O, water [chloroplast] + 2 Oxidized ferredoxin [chloroplast] + [GP0401] PG(18:2(9Z,12Z)/16:1(3E)), prokaryotic [chloroplastMembrane]
   Genes: ATShahdara_4G37920

5. sn-2 acyl-lipid omega-3 desaturase, chloroplastic, EC 1.14.19.35
   O2, oxygen [chloroplast] + 2 H+, proton [chloroplast] + 2 Reduced ferredoxin [chloroplast] + [GP0401] PG(18:2(9Z,12Z)/16:1(3E)), prokaryotic [chloroplastMembrane] + 70.4346 prot_G00901 [chloroplast] -> 2 H2O, water [chloroplast] + 2 Oxidized ferredoxin [chloroplast] + [GP0401] PG(18:3(9Z,12Z,15Z)/16:1(3E)), prokaryotic [chloroplastMembrane]
   Genes: ATShahdara_3G22600

6. sn-2 acyl-lipid omega-3 desaturase, chloroplastic, EC 1.14.19.35
   O2, oxygen [chloroplast] + 2 H+, proton [chloroplast] + 2 Reduced ferredoxin [chloroplast] + [GP0401] PG(18:2(9Z,12Z)/16:1(3E)), prokaryotic [chloroplastMembrane] + 69.0637 prot_G01386 [chloroplast] -> 2 H2O, water [chloroplast] + 2 Oxidized ferredoxin [chloroplast] + [GP0401] PG(18:3(9Z,12Z,15Z)/16:1(3E)), prokaryotic [chloroplastMembrane]
   Genes: ATShahdara_5G14320

7. palmitoyl-glycerolipid 3-E-desaturase, EC 1.14.19.43
   O2, oxygen [chloroplast] + 2 H+, proton [chloroplast] + 2 Reduced ferredoxin [chloroplast] + [GP0401] PG(18:1(9Z)/16:0), prokaryotic [chloroplastMembrane] + 49.8987 prot_G00971 [chloroplast] -> 2 H2O, water [chloroplast] + 2 Oxidized ferredoxin [chloroplast] + [GP0401] PG(18:1(9Z)/16:1(3E)), prokaryotic [chloroplastMembrane]
   Genes: ATShahdara_4G33970

Genes: ATShahdara_1G55090, ATShahdara_2G22010, ATShahdara_4G33970, ATShahdara_4G37920, ATShahdara_3G22600, ATShahdara_5G14320, ATShahdara_3G54340